824.5 (emmamglass/PATHGENN): Alanine, aspartate and glutamate metabolism
Organism: Campylobacter gracilis
15 reactions and 20 genes.
The model file names no subsystems; reactions are grouped by the subsystem or pathway that their identifiers have in BiGG, VMH, KEGG or MetaCyc, so a group may be only a fragment of its pathway.
Identifiers like tum:CBW65_22635 are KEGG genes, often of other species, which seem to stand in for this genome's matching genes.

1. 2-Oxosuccinamate amidohydrolase, EC 3.5.1.-, 3.5.1.3
   2-Oxosuccinamate + H2O <-> NH3 + Oxaloacetate  (cytosol)
   Genes: tum:CBW65_22635

2. 2-oxoglutarate-glutamate aminotransferase, EC 2.6.1.1
   2-Oxoglutarate + L-Aspartate <-> L-Glutamate + Oxaloacetate  (cytosol)
   Genes: cgra:CGRAC_1213

3. GOGAT, EC 1.4.1.13
   NADP + 2 L-Glutamate <-> NADPH + 2-Oxoglutarate + L-Glutamine + H+  (cytosol)
   Genes: sva:SVA_2724 or bbay:A4V04_07485

4. 2-Oxoglutaramate amidohydrolase, EC 3.5.1.-, 3.5.1.111, 3.5.1.3
   2-Oxoglutaramate + H2O <-> NH3 + 2-Oxoglutarate  (cytosol)
   Genes: tum:CBW65_22635

5. Glutamate Dehydrogenase 2, EC 1.4.1.3, 1.4.1.4
   H2O + NADP + L-Glutamate <-> NADPH + NH3 + 2-Oxoglutarate + H+  (cytosol)
   Genes: sva:SVA_2724 or cgra:CGRAC_0298 or bbay:A4V04_07485

6. ALT, EC 2.6.1.2
   2-Oxoglutarate + L-Alanine <-> Pyruvate + L-Glutamate  (cytosol)
   Genes: lhk:LHK_02491

7. Glutamate-Ammonia Ligase, EC 6.3.1.2
   ATP + NH3 + L-Glutamate -> ADP + Phosphate + L-Glutamine + H+  (cytosol)
   Genes: cgra:CGRAC_1728

8. GLUN, EC 3.5.1.2, 3.5.1.38, 6.3.5.4
   H2O + L-Glutamine -> NH3 + L-Glutamate  (cytosol)
   Genes: cgra:CGRAC_0289 or cgra:CGRAC_0358 or haxi:HAALTHF_04080n

9. Glucosamine--Fructose-6-Phosphate Aminotransferase (Isomerizing), EC 2.6.1.16
   L-Glutamine + D-fructose-6-phosphate <-> L-Glutamate + D-Glucosamine phosphate  (cytosol)
   Genes: cgra:CGRAC_1020

10. AS, EC 6.3.5.4
   H2O + ATP + L-Aspartate + L-Glutamine -> PPi + AMP + L-Glutamate + 2 H+ + L-Asparagine  (cytosol)
   Genes: ccro:CMC5_017220

11. ASNN, EC 3.5.1.1, 3.5.1.38
   L-Asparagine + H2O -> NH3 + L-Aspartate  (cytosol)
   Genes: oan:Oant_0630 or cgra:CGRAC_0109 or cgra:CGRAC_1977

12. Aspartate Racemase, EC 5.1.1.13
   L-Aspartate <-> D-Aspartate  (cytosol)
   Genes: cgra:CGRAC_1866 or cgra:CGRAC_1973

13. L-Aspartate ammonia-lyase, EC 3.5.1.38, 4.3.1.1
   L-Aspartate <-> NH3 + Fumarate  (cytosol)
   Genes: cgra:CGRAC_1059

14. 2-(Nomega-L-arginino)succinate arginine-lyase (fumarate-forming), EC 4.3.2.1
   L-Argininosuccinate <-> L-Arginine + Fumarate  (cytosol)
   Genes: cgra:CGRAC_0095

15. ARGSS, EC 6.3.4.5
   ATP + L-Aspartate + Citrulline -> L-Argininosuccinate + PPi + AMP + 2 H+  (cytosol)
   Genes: cgra:CGRAC_1240